Histidine metabolism in Ligilactobacillus salivarius
Subsystem of Lactobacillus salivarius strain KLA006 (Tjmoutinho/Lactobacillus), a genome-scale metabolic model of Ligilactobacillus salivarius. It holds 4 reactions and 4 genes.
The model file names no subsystems; reactions are grouped by the subsystem or pathway that their identifiers have in BiGG, VMH, KEGG or MetaCyc, so a group may be only a fragment of its pathway.

1. N-Formyl-L-aspartate amidohydrolase, EC 3.5.1.15, 3.5.1.8
   H2O + N-Formyl-L-aspartate <-> L-Aspartate + Formate  (cytosol)
   Genes: 1624__SBML_DOTWSBML_DOT__peg_._1279

2. N-Formimino-L-glutamate formiminohydrolase, EC 3.5.3.8
   L-Glutamate + Formamide -> H2O + N-Formimino-L-glutamate  (cytosol)
   Genes: 1624__SBML_DOTWSBML_DOT__peg_._2000

3. 5-Formiminotetrahydrofolate:L-glutamate N-formiminotransferase, EC 2.1.2.5
   L-Glutamate + 5-Formiminotetrahydrofolate <-> Tetrahydrofolate + N-Formimino-L-glutamate  (cytosol)
   Genes: 1624__SBML_DOTWSBML_DOT__peg_._1943

4. D-erythro-1-(Imidazol-4-yl)glycerol 3-phosphate hydro-lyase, EC 4.2.1.19
   D-erythro-imidazol-glycerol-phosphate -> H2O + imidazole acetol-phosphate  (cytosol)
   Genes: 1624__SBML_DOTWSBML_DOT__peg_._2466